L-ornithine biosynthesis II in an organism or community that the file does not name
Subsystem of agita_genomic (mishakula-group/Dechloromonas_agitata_GSM), a genome-scale metabolic model of an organism or community that the file does not name. It holds 4 reactions and 4 genes.

reaction | equation | compartment | EC | gene rule | PMID
L-Ornithine:2-oxo-acid aminotransferase | 2-Oxoglutarate-c0 + Ornithine-c0 <-> L-Glutamate-c0 + L-Glutamate5-semialdehyde-c0 | cytosol | 2.6.1.13 | NZ_KI912532_1_2079632_2080759 or NZ_KI912532_1_2560438_2559278 | -
ATP:L-glutamate 5-phosphotransferase | ATP-c0 + L-Glutamate-c0 <-> ADP-c0 + L-Glutamyl 5-phosphate-c0 | cytosol | 2.7.2.11 | NZ_KI912532_1_1714360_1713245 | -
L-glutamate-5-semialdehyde:NADP+ 5-oxidoreductase (phosphorylating) | H+-c0 + NADPH-c0 + L-Glutamyl 5-phosphate-c0 -> Phosphate-c0 + NADP-c0 + L-Glutamate5-semialdehyde-c0 | cytosol | 1.2.1.41 | NZ_KI912532_1_341802_343052 | -
(S)-4-Amino-5-oxopentanoate:NADP+ 5-oxidoreductase | NADPH-c0 + L-Glutamyl 1-phosphate -> Phosphate-c0 + NADP-c0 + L-Glutamate1-semialdehyde-c0 | cytosol | 1.2.1.41 | NZ_KI912532_1_341802_343052 | -